Cardiolipin Biosynthesis CL(11:0/14:0/14:0/14:0) (PW185625)

Organism: Homo sapiens
Category: Metabolic

Description
Cardiolipin (CL) is an important component of the inner mitochondrial membrane where it constitutes about 20% of the total lipid composition. It is essential for the optimal function of numerous enzymes that are involved in mitochondrial energy metabolism (Wikipedia). Cardiolipin biosynthesis occurs mainly in the mitochondria, but there also exists an alternative synthesis route for CDP-diacylglycerol that takes place in the endoplasmic reticulum. This second route may supplement this pathway. All membrane-localized enzymes are coloured dark green in the image. First, dihydroxyacetone phosphate (or glycerone phosphate) from glycolysis is used by the cytosolic enzyme glycerol-3-phosphate dehydrogenase [NAD(+)] to synthesize sn-glycerol 3-phosphate. Second, the mitochondrial outer membrane enzyme glycerol-3-phosphate acyltransferase esterifies an acyl-group to the sn-1 position of sn-glycerol 3-phosphate to form 1-acyl-sn-glycerol 3-phosphate (lysophosphatidic acid or LPA). Third, the enzyme 1-acyl-sn-glycerol-3-phosphate acyltransferase converts LPA into phosphatidic acid (PA or 1,2-diacyl-sn-glycerol 3-phosphate) by esterifying an acyl-group to the sn-2 position of the glycerol backbone. PA is then transferred to the inner mitochondrial membrane to continue cardiolipin synthesis. Fourth, magnesium-dependent phosphatidate cytidylyltransferase catalyzes the conversion of PA into CDP-diacylglycerol. Fifth, CDP-diacylglycerol--glycerol-3-phosphate 3-phosphatidyltransferase synthesizes phosphatidylglycerophosphate (PGP). Sixth, phosphatidylglycerophosphatase and protein-tyrosine phosphatase dephosphorylates PGP to form phosphatidylglycerol (PG). Last, cardiolipin synthase catalyzes the synthesis of cardiolipin by transferring a phosphatidyl group from a second CDP-diacylglycerol to PG. It requires a divalent metal cation cofactor.

Reactions among these elements
1. Dihydroxyacetone phosphate + NADH => Glycerol 3-phosphate + NAD; enzyme: Glycerol-3-phosphate dehydrogenase [NAD(+)], cytoplasmic (GPD1)

Proteins
Glycerol-3-phosphate dehydrogenase [NAD(+)], cytoplasmic (GPD1, P21695); 1-Acyl-sn-glycerol-3-phosphate acyltransferase epsilon (AGPAT5, Q9NUQ2); Phosphatidate cytidylyltransferase 2 (CDS2, O95674); CDP-diacylglycerol--glycerol-3-phosphate 3-phosphatidyltransferase, mitochondrial (PGS1, Q32NB8); Phosphatidylglycerophosphatase and protein-tyrosine phosphatase 1 (PTPMT1, Q8WUK0); Cardiolipin synthase (CRLS1, Q9UJA2); Glycerol-3-phosphate acyltransferase

Genes in the diagram
GPAM

Metabolites
CDP-DG(14:0/14:0); Coenzyme A; Cytidine monophosphate; Cytidine triphosphate; Dihydroxyacetone phosphate; Glycerol 3-phosphate; Hydrogen Ion; NAD; NADH; PG(16:0/16:0); Phosphate; Pyrophosphate; Tetradecanoyl-CoA ; Undecanoyl-CoA; Water

References
PMID 16678169, PMID 21173190, PMID 22409430, PMID 16460752